Pathway: Xylene degradation - Bacillus anthracis A16
KEGG pathway bant00622
Organism: Bacillus anthracis A16 (Prokaryotes > Bacteria > Bacilli > Bacillus)
Derived from the reference map by orthology, which does not show that the pathway is active here.
Only part of this genome's gene assignments is listed here.
Class: Metabolism > Xenobiotics biodegradation and metabolism

Reactions
* 4-Methylcatechol => 2-Hydroxy-5-methyl-cis,cis-muconic semialdehyde. 4-Methylcatechol + Oxygen <=> 2-Hydroxy-5-methyl-cis,cis-muconic semialdehyde (R05295, EC 1.13.11.2). Catalysed by catechol 2,3-dioxygenase: A16_35940.
* 2-Hydroxy-5-methyl-cis,cis-muconate <=> 2-Oxo-5-methyl-cis-muconate (R05389, EC 5.3.2.6). Catalysed by 4-oxalocrotonate tautomerase: A16_56370.
* 2,3-Dihydroxytoluene => 2-Hydroxy-6-keto-2,4-heptadienoate. 2,3-Dihydroxytoluene + Oxygen <=> 2-Hydroxy-6-keto-2,4-heptadienoate (R04089, EC 1.13.11.2). Catalysed by catechol 2,3-dioxygenase: A16_35940.
